Squalene and cholesterol synthesis in Streptococcus pneumoniae ST556
Subsystem of AGORA2 Streptococcus pneumoniae ST556, a genome-scale metabolic model of Streptococcus pneumoniae ST556, version 2.01. It holds 5 reactions and 5 genes.

reaction | equation | compartment | EC | gene rule | PMID
Hydroxymethylglutaryl CoA synthase | CoA + H+ + Hydroxymethylglutaryl-CoA <=> Acetoacetyl-CoA + Acetyl-CoA + H2O | cytosol | 2.3.3.10 | MYY_RS08490 | -
Mevalonate Kinase (ATP) Cytosol | ATP + (R)-mevalonate => (R)-5-phosphonatomevalonate(3-) + ADP + H+ | cytosol | - | MYY_RS02360 | -
Phosphomevalonate Kinase, Cytosol | (R)-5-phosphonatomevalonate(3-) + ATP => (R)-5-Diphosphomevalonate + ADP | cytosol | - | MYY_RS02370 | -
Diphosphomevalonate Decarboxylase, Cytosol | (R)-5-Diphosphomevalonate + ATP => ADP + CO2 + Isopentenyl diphosphate + phosphate | cytosol | - | MYY_RS02365 | -
Isopentenyl-Diphosphate D-Isomerase | Isopentenyl diphosphate <=> Dimethylallyl diphosphate | cytosol | 5.3.3.2 | MYY_RS02375 | -